ecModel_batch (SysBioChalmers/EnzymeConstrained_humanModels): Beta oxidation of poly-unsaturated fatty acids (mitochondrial)
Organism: Homo sapiens
47 reactions and 11 genes.

reaction | equation | compartment | EC | gene rule | PMID
(No1) | 3-oxo-10(R)-hydroxy-octadeca-(6E,8E,12Z)-trienoate [mitochondria] + CoA [mitochondria] + 1.8769e-05 prot_P40939 [extracellular] + 1.8769e-05 prot_P42765 [extracellular] + 1.8769e-05 prot_P55084 [extracellular] => 8(R)-hydroxy-hexadeca-(4E,6E,10Z)-trienoate [mitochondria] + acetyl-CoA [mitochondria] | several | - | HADHA and HADHB and ACAA2 | -
(arm) | 8(R)-hydroxy-hexadeca-(4E,6E,10Z)-trienoate + O2 => pmet_HMR_1175 | mitochondria | - | ACOX3 or ACOX1 | -
(No1) | 12.8601 prot_O15254 [extracellular] + pmet_HMR_1175 [mitochondria] => 8(R)-hydroxy-hexadeca-(2E,4E,6E,10Z)-tetraenoate [mitochondria] + H2O2 [mitochondria] | several | - | ACOX3 | -
(arm) | 8(R)-hydroxy-hexadeca-(2E,4E,6E,10Z)-tetraenoate + H+ + NADPH => pmet_HMR_1176 | mitochondria | - | DECR1 or DECR2 | -
(No1) | 2.924e-05 prot_Q16698 [extracellular] + pmet_HMR_1176 [mitochondria] => 8(R)-hydroxy-hexadeca-(2E,6E,10Z)-trienoate [mitochondria] + NADP+ [mitochondria] | several | - | DECR1 | -
(No1) | 8(R)-hydroxy-hexadeca-(2E,6E,10Z)-trienoate [mitochondria] + H2O [mitochondria] + 4.9017e-08 prot_P30084 [extracellular] + 4.9017e-08 prot_P40939 [extracellular] + 4.9017e-08 prot_Q08426 [extracellular] => 3(S),8(R)-dihydroxy-(6E,10Z)-hexadecadienoate [mitochondria] | several | - | HADHA and EHHADH and ECHS1 | -
(No1) | 3(S),8(R)-dihydroxy-(6E,10Z)-hexadecadienoate [mitochondria] + NAD+ [mitochondria] + 1.5288e-07 prot_P40939 [extracellular] + 1.5288e-07 prot_Q16836 [extracellular] + 1.5288e-07 prot_Q99714 [extracellular] => 3-oxo-8(R)-hydroxy-hexadeca-(6E,10Z)-dienoate [mitochondria] + H+ [mitochondria] + NADH [mitochondria] | several | - | HSD17B10 and HADHA and HADH | -
(No1) | 3-oxo-8(R)-hydroxy-hexadeca-(6E,10Z)-dienoate [mitochondria] + CoA [mitochondria] + 1.8769e-05 prot_P40939 [extracellular] + 1.8769e-05 prot_P42765 [extracellular] + 1.8769e-05 prot_P55084 [extracellular] => 6(R)-hydroxy-tetradeca-(4E,8Z)-dienoate [mitochondria] + acetyl-CoA [mitochondria] | several | - | HADHA and HADHB and ACAA2 | -
(arm) | 6(R)-hydroxy-tetradeca-(4E,8Z)-dienoate + O2 => pmet_HMR_1180 | mitochondria | - | ACOX3 or ACOX1 | -
(No1) | 12.8601 prot_O15254 [extracellular] + pmet_HMR_1180 [mitochondria] => 6(R)-hydroxy-tetradeca-(2E,4E,8Z)-trienoate [mitochondria] + H2O2 [mitochondria] | several | - | ACOX3 | -
(arm) | 6(R)-hydroxy-tetradeca-(2E,4E,8Z)-trienoate + H+ + NADPH => pmet_HMR_1181 | mitochondria | - | DECR1 or DECR2 | -
(No1) | 2.924e-05 prot_Q16698 [extracellular] + pmet_HMR_1181 [mitochondria] => 6(R)-hydroxy-tetradeca-(2E,8Z)-dienoate [mitochondria] + NADP+ [mitochondria] | several | - | DECR1 | -
(No1) | 6(R)-hydroxy-tetradeca-(2E,8Z)-dienoate [mitochondria] + H2O [mitochondria] + 4.9017e-08 prot_P30084 [extracellular] + 4.9017e-08 prot_P40939 [extracellular] + 4.9017e-08 prot_Q08426 [extracellular] => 3(S),6(R)-dihydroxy-tetradec-(8Z)-enoate [mitochondria] | several | - | HADHA and EHHADH and ECHS1 | -
(No1) | 3(S),6(R)-dihydroxy-tetradec-(8Z)-enoate [mitochondria] + NAD+ [mitochondria] + 1.5288e-07 prot_P40939 [extracellular] + 1.5288e-07 prot_Q16836 [extracellular] + 1.5288e-07 prot_Q99714 [extracellular] => 3-oxo-6(R)-hydroxy-tetradec-8-cis-enoate [mitochondria] + H+ [mitochondria] + NADH [mitochondria] | several | - | HSD17B10 and HADHA and HADH | -
(No1) | 3-oxo-6(R)-hydroxy-tetradec-8-cis-enoate [mitochondria] + CoA [mitochondria] + 1.8769e-05 prot_P40939 [extracellular] + 1.8769e-05 prot_P42765 [extracellular] + 1.8769e-05 prot_P55084 [extracellular] => 4(R)-hydroxy-dodec-(6Z)-enoate [mitochondria] + acetyl-CoA [mitochondria] | several | - | HADHA and HADHB and ACAA2 | -
(reversible) (No1) | 6(S)-hydroxy-tetradeca-(4E,8Z)-dienoate [mitochondria] + acetyl-CoA [mitochondria] + 0.00019841 prot_P40939 [extracellular] + 0.00019841 prot_P42765 [extracellular] + 0.00019841 prot_P55084 [extracellular] => 3-oxo-8(S)-hydroxy-hexadeca-(6E,10Z)-dienoate [mitochondria] + CoA [mitochondria] | several | - | HADHA and HADHB and ACAA2 | -
(No1) | 3-oxo-8(S)-hydroxy-hexadeca-(6E,10Z)-dienoate [mitochondria] + CoA [mitochondria] + 1.8769e-05 prot_P40939 [extracellular] + 1.8769e-05 prot_P42765 [extracellular] + 1.8769e-05 prot_P55084 [extracellular] => 6(S)-hydroxy-tetradeca-(4E,8Z)-dienoate [mitochondria] + acetyl-CoA [mitochondria] | several | - | HADHA and HADHB and ACAA2 | -
(arm) | 6(S)-hydroxy-tetradeca-(4E,8Z)-dienoate + O2 => pmet_HMR_1223 | mitochondria | - | ACOX3 or ACOX1 | -
(No1) | 12.8601 prot_O15254 [extracellular] + pmet_HMR_1223 [mitochondria] => 6(S)-hydroxy-tetradeca-(2E,4E,8Z)-trienoate [mitochondria] + H2O2 [mitochondria] | several | - | ACOX3 | -
(arm) | 6(S)-hydroxy-tetradeca-(2E,4E,8Z)-trienoate + H+ + NADPH => pmet_HMR_1222 | mitochondria | - | DECR1 or DECR2 | -
(No1) | 2.924e-05 prot_Q16698 [extracellular] + pmet_HMR_1222 [mitochondria] => 6(S)-hydroxy-tetradeca-(2E,8Z)-dienoate [mitochondria] + NADP+ [mitochondria] | several | - | DECR1 | -
(No1) | 6(S)-hydroxy-tetradeca-(2E,8Z)-dienoate [mitochondria] + H2O [mitochondria] + 4.9017e-08 prot_P30084 [extracellular] + 4.9017e-08 prot_P40939 [extracellular] + 4.9017e-08 prot_Q08426 [extracellular] => 3(S),6(S)-dihydroxy-tetradec-(8Z)-enoate [mitochondria] | several | - | HADHA and EHHADH and ECHS1 | -
(No1) | 3(S),6(S)-dihydroxy-tetradec-(8Z)-enoate [mitochondria] + NAD+ [mitochondria] + 1.5288e-07 prot_P40939 [extracellular] + 1.5288e-07 prot_Q16836 [extracellular] + 1.5288e-07 prot_Q99714 [extracellular] => 3-oxo-6(S)-hydroxy-tetradec-(8Z)-enoate [mitochondria] + H+ [mitochondria] + NADH [mitochondria] | several | - | HSD17B10 and HADHA and HADH | -
(No1) | 3-oxo-6(S)-hydroxy-tetradec-(8Z)-enoate [mitochondria] + CoA [mitochondria] + 1.8769e-05 prot_P40939 [extracellular] + 1.8769e-05 prot_P42765 [extracellular] + 1.8769e-05 prot_P55084 [extracellular] => 4(S)-hydroxy-dodec-(6Z)-enoate [mitochondria] + acetyl-CoA [mitochondria] | several | - | HADHA and HADHB and ACAA2 | -
(reversible) (arm) | 6(S)-hydroxy-tetradeca-(2E,8Z)-dienoate + NADP+ => pmet_HMR_1222_REV | mitochondria | - | DECR1 or DECR2 | -
(reversible) (No1) | 6.4094e-05 prot_Q16698 [extracellular] + pmet_HMR_1222_REV [mitochondria] => 6(S)-hydroxy-tetradeca-(2E,4E,8Z)-trienoate [mitochondria] + H+ [mitochondria] + NADPH [mitochondria] | several | - | DECR1 | -
(reversible) (No2) | 6.4094e-05 prot_Q9NUI1 [extracellular] + pmet_HMR_1222_REV [mitochondria] => 6(S)-hydroxy-tetradeca-(2E,4E,8Z)-trienoate [mitochondria] + H+ [mitochondria] + NADPH [mitochondria] | several | - | DECR2 | -
(No2) | 2.924e-05 prot_Q9NUI1 [extracellular] + pmet_HMR_1222 [mitochondria] => 6(S)-hydroxy-tetradeca-(2E,8Z)-dienoate [mitochondria] + NADP+ [mitochondria] | several | - | DECR2 | -
(No2) | 12.8601 prot_Q15067 [extracellular] + pmet_HMR_1223 [mitochondria] => 6(S)-hydroxy-tetradeca-(2E,4E,8Z)-trienoate [mitochondria] + H2O2 [mitochondria] | several | - | ACOX1 | -
(reversible) (No1) | 3-oxo-8(S)-hydroxy-hexadeca-(6E,10Z)-dienoate [mitochondria] + H+ [mitochondria] + NADH [mitochondria] + 5.4466e-07 prot_P40939 [extracellular] + 5.4466e-07 prot_Q16836 [extracellular] + 5.4466e-07 prot_Q99714 [extracellular] => 3(S),8(S)-dihydroxy-(6E,10Z)-hexadecadienoate [mitochondria] + NAD+ [mitochondria] | several | - | HSD17B10 and HADHA and HADH | -
(No1) | 3(S),8(S)-dihydroxy-(6E,10Z)-hexadecadienoate [mitochondria] + 4.9017e-08 prot_P30084 [extracellular] + 4.9017e-08 prot_P40939 [extracellular] + 4.9017e-08 prot_Q08426 [extracellular] => 8(S)-hydroxy-hexadeca-(2E,6E,10Z)-trienoate [mitochondria] + H2O [mitochondria] | several | - | HADHA and EHHADH and ECHS1 | -
(reversible) (No1) | 8(S)-hydroxy-hexadeca-(2E,6E,10Z)-trienoate [mitochondria] + H2O [mitochondria] + 4.9017e-08 prot_P30084 [extracellular] + 4.9017e-08 prot_P40939 [extracellular] + 4.9017e-08 prot_Q08426 [extracellular] => 3(S),8(S)-dihydroxy-(6E,10Z)-hexadecadienoate [mitochondria] | several | - | HADHA and EHHADH and ECHS1 | -
(No1) | 3(S),8(S)-dihydroxy-(6E,10Z)-hexadecadienoate [mitochondria] + NAD+ [mitochondria] + 1.5288e-07 prot_P40939 [extracellular] + 1.5288e-07 prot_Q16836 [extracellular] + 1.5288e-07 prot_Q99714 [extracellular] => 3-oxo-8(S)-hydroxy-hexadeca-(6E,10Z)-dienoate [mitochondria] + H+ [mitochondria] + NADH [mitochondria] | several | - | HSD17B10 and HADHA and HADH | -
(reversible) (arm) | 6(R)-hydroxy-tetradeca-(2E,8Z)-dienoate + NADP+ => pmet_HMR_1181_REV | mitochondria | - | DECR1 or DECR2 | -
(reversible) (No1) | 6.4094e-05 prot_Q16698 [extracellular] + pmet_HMR_1181_REV [mitochondria] => 6(R)-hydroxy-tetradeca-(2E,4E,8Z)-trienoate [mitochondria] + H+ [mitochondria] + NADPH [mitochondria] | several | - | DECR1 | -
(reversible) (No2) | 6.4094e-05 prot_Q9NUI1 [extracellular] + pmet_HMR_1181_REV [mitochondria] => 6(R)-hydroxy-tetradeca-(2E,4E,8Z)-trienoate [mitochondria] + H+ [mitochondria] + NADPH [mitochondria] | several | - | DECR2 | -
(No2) | 2.924e-05 prot_Q9NUI1 [extracellular] + pmet_HMR_1181 [mitochondria] => 6(R)-hydroxy-tetradeca-(2E,8Z)-dienoate [mitochondria] + NADP+ [mitochondria] | several | - | DECR2 | -
(No2) | 12.8601 prot_Q15067 [extracellular] + pmet_HMR_1180 [mitochondria] => 6(R)-hydroxy-tetradeca-(2E,4E,8Z)-trienoate [mitochondria] + H2O2 [mitochondria] | several | - | ACOX1 | -
(No2) | 2.924e-05 prot_Q9NUI1 [extracellular] + pmet_HMR_1176 [mitochondria] => 8(R)-hydroxy-hexadeca-(2E,6E,10Z)-trienoate [mitochondria] + NADP+ [mitochondria] | several | - | DECR2 | -
(No2) | 12.8601 prot_Q15067 [extracellular] + pmet_HMR_1175 [mitochondria] => 8(R)-hydroxy-hexadeca-(2E,4E,6E,10Z)-tetraenoate [mitochondria] + H2O2 [mitochondria] | several | - | ACOX1 | -
(No1) | 3-oxo-10(S)-hydroxy-octadeca-(6E,8E,12Z)-trienoate [mitochondria] + CoA [mitochondria] + 1.8769e-05 prot_P40939 [extracellular] + 1.8769e-05 prot_P42765 [extracellular] + 1.8769e-05 prot_P55084 [extracellular] => 8(S)-hydroxy-hexadeca-(4E,6E,10Z)-trienoate [mitochondria] + acetyl-CoA [mitochondria] | several | - | HADHA and HADHB and ACAA2 | -
(arm) | 8(S)-hydroxy-hexadeca-(4E,6E,10Z)-trienoate + O2 => pmet_HMR_1217 | mitochondria | - | ACOX3 or ACOX1 | -
(No1) | 12.8601 prot_O15254 [extracellular] + pmet_HMR_1217 [mitochondria] => 8(S)-hydroxy-hexadeca-(2E,4E,6E,10Z)-tetraenoate [mitochondria] + H2O2 [mitochondria] | several | - | ACOX3 | -
(arm) | 8(S)-hydroxy-hexadeca-(2E,4E,6E,10Z)-tetraenoate + H+ + NADPH => pmet_HMR_1218 | mitochondria | - | DECR1 or DECR2 | -
(No1) | 2.924e-05 prot_Q16698 [extracellular] + pmet_HMR_1218 [mitochondria] => 8(S)-hydroxy-hexadeca-(2E,6E,10Z)-trienoate [mitochondria] + NADP+ [mitochondria] | several | - | DECR1 | -
(No2) | 2.924e-05 prot_Q9NUI1 [extracellular] + pmet_HMR_1218 [mitochondria] => 8(S)-hydroxy-hexadeca-(2E,6E,10Z)-trienoate [mitochondria] + NADP+ [mitochondria] | several | - | DECR2 | -
(No2) | 12.8601 prot_Q15067 [extracellular] + pmet_HMR_1217 [mitochondria] => 8(S)-hydroxy-hexadeca-(2E,4E,6E,10Z)-tetraenoate [mitochondria] + H2O2 [mitochondria] | several | - | ACOX1 | -

Genes: HADHA, HADHB, ACAA2, ACOX3, ACOX1, DECR1, DECR2, EHHADH, ECHS1, HSD17B10, HADH